Amino acids and related molecules in an organism or community that the file does not name
Subsystem of GEM_coregenes_L_fermentum__in_MRS (Wannesvb/2025_GEMS_syncom_vagina), a genome-scale metabolic model of an organism or community that the file does not name. It holds 7 reactions and 4 genes.
The model file names no subsystems; reactions are grouped by the subsystem or pathway that their identifiers have in BiGG, VMH, KEGG or MetaCyc, so a group may be only a fragment of its pathway.

1. Tetrahydrodipicolinate acetyltransferase (APATi), EC 2.3.1.-, 2.3.1.89
   Acetyl-CoA + H2O + 2,3,4,5-Tetrahydrodipicolinate <-> N Acetyl L 2 amino 6 oxopimelate + CoA  (cytosol)
   Genes: GCF_028743095_1_ASM2874309v1_protein_faa_WP_003683238_1

2. Acetyl L L diaminopimelate aminotransferase (APTA1i)
   N Acetyl L 2 amino 6 oxopimelate + L-Glutamate -> N6 Acetyl LL 2 6 diaminopimelate + 2-Oxoglutarate  (cytosol)

3. N6 acetyl LL 2 6 diaminoheptanedioate amidohydrolase (ADPDA)
   N6 Acetyl LL 2 6 diaminopimelate + H2O <-> LL-2,6-Diaminoheptanedioate + Acetate  (cytosol)

4. Tryptophanase  L cysteine (TRPAS1), EC 4.4.1.1, 4.4.1.28, 4.4.1.8
   L-Cysteine + H2O -> Hydrogen sulfide + Ammonium + Pyruvate  (cytosol)
   Genes: GCA_025191525_1_ASM2519152v1_protein_faa_MCT3429798_1

5. 2 keto 4 methylthiobutyrate transamination (UNK5)
   2-keto-4-methylthiobutyrate + L-Aspartate -> L-Methionine + Oxaloacetate  (cytosol)
   Genes: GCF_902363965_1_MGYG_HGUT_00166_protein_faa_WP_117939433_1

6. L methionine S oxide reductase  H2O2 (METSR_S2)
   Hydrogen peroxide + L-Methionine -> H2O + L Methionine S oxide  (cytosol)
   Genes: GCA_024695645_1_ASM2469564v1_protein_faa_MCR5281668_1

7. L methionine S oxide reductase  trdrd (METSR_S1), EC 1.8.4.13, 1.8.4.14
   L Methionine S oxide + Reduced thioredoxin -> H2O + L-Methionine + Oxidized thioredoxin  (cytosol)
   Genes: GCA_024695645_1_ASM2469564v1_protein_faa_MCR5281668_1

Genes: GCF_028743095_1_ASM2874309v1_protein_faa_WP_003683238_1, GCA_024695645_1_ASM2469564v1_protein_faa_MCR5281668_1, GCA_025191525_1_ASM2519152v1_protein_faa_MCT3429798_1, GCF_902363965_1_MGYG_HGUT_00166_protein_faa_WP_117939433_1